Biotin metabolism in Acinetobacter nosocomialis NIPH 2119
Subsystem of AGORA2 Acinetobacter nosocomialis NIPH 2119, a genome-scale metabolic model of Acinetobacter nosocomialis NIPH 2119, version 2.01. It holds 5 reactions and 7 genes.

- L-alanine + H+ + Pimeloyl-CoA <=> 8-Amino-7-oxononanoate + CO2 + CoA in the cytosol. 8-amino-7-oxononanoate synthase (EC 2.3.1.47), encoded by F984_RS14360.
- 8-Amino-7-oxononanoate + S-Adenosyl-L-methionine <=> S-Adenosyl-4-methylthio-2-oxobutanoate + 7,8-Diaminononanoate in the cytosol. adenosylmethionine-8-amino-7-oxononanoate transaminase (EC 2.6.1.62), encoded by F984_RS14365.
- ATP + CO2 + 7,8-Diaminononanoate => ADP + Dethiobiotin + 3 H+ + phosphate in the cytosol. dethiobiotin synthase (EC 6.3.3.3), encoded by F984_RS14350.
- S-Adenosyl-L-methionine + Dethiobiotin + Sulfur => Biotin + 5-Deoxyadenosine + H+ + L-methionine in the cytosol. Biotin synthase (EC 2.8.1.6), encoded by F984_RS10540.
- Holocarboxylase (biotin covalent bound to Lys residue of apoC) + ATP + Bicarbonate => ADP + Carboxybiotin-carboxyl-carrier protein + H+ + phosphate in the cytosol. biotin-carboxyl-carrier-protein:carbon-dioxide ligase (ADP-forming), encoded by unknown gene and (F984_RS11850 or F984_RS07855) and unknown gene and (F984_RS07860 or F984_RS11850).